filtered-Reactions.tbl (DriesClose/Validation-PaRMMoSaHN): L-cysteine biosynthesis I
Organism: an organism or community that the file does not name
6 reactions and 5 genes.

- Acetyl-CoA + L-Serine -> CoA + O-Acetyl-L-serine in the cytosol. acetyl-CoA:L-serine O-acetyltransferase (EC 2.3.1.30), encoded by MAHDIM_10780. KEGG R00586; MetaNetX MNXR104275.
- O-Acetyl-L-serine + H2S -> Acetate + L-Cysteine in the cytosol. O3-acetyl-L-serine:hydrogen-sulfide 2-amino-2-carboxyethyltransferase (EC 2.5.1.47), encoded by MAHDIM_02975 or MAHDIM_04660. KEGG R00897; MetaNetX MNXR97007.
- O-Acetyl-L-serine + H2S2O3 <-> H+ + Acetate + S-sulfocysteine in the cytosol. O3-Acetyl-L-serine acetate-lyase (adding hydrogen sulfide) (EC 2.5.1.47), encoded by MAHDIM_02975 or MAHDIM_04660. KEGG R03132; MetaNetX MNXR95415.
- O-Acetyl-L-serine + Selenide <-> H+ + Acetate + L-Selenocysteine in the cytosol. cysteine synthase (Selenide) (EC 2.5.1.47), encoded by MAHDIM_02975 or MAHDIM_04660. KEGG R03601; MetaNetX MNXR95414.
- O-Acetyl-L-serine + Selenide -> H+ + Acetate + Selenocysteine in the cytosol. O3-Acetyl-L-serine acetate-lyase (adding hydrogen sulfide) (EC 2.5.1.47), encoded by MAHDIM_02975 or MAHDIM_04660. KEGG R03601; MetaNetX MNXR95414.
- O-Acetyl-L-serine + H2S2O3 + trdrd -> H+ + Acetate + L-Cysteine + Sulfite + trdox in the cytosol. O3-acetyl-L-serine:thiosulfate 2-amino-2-carboxyethyltransferase (reducing, L-cysteine-forming) (EC 2.5.1.49), encoded by MAHDIM_00730 or MAHDIM_02975 or MAHDIM_04655 or MAHDIM_04660. KEGG R04859; MetaNetX MNXR95636.

Genes: MAHDIM_10780, MAHDIM_02975, MAHDIM_04660, MAHDIM_00730, MAHDIM_04655